Pathway: Biosynthesis of secondary metabolites - Acetobacterium woodii (part 2 of 2)
KEGG pathway awo01110
Organism: Acetobacterium woodii (Prokaryotes > Bacteria > Clostridia > Acetobacterium)
Projected from a reference pathway through KEGG orthologs, so not all of it need apply to this organism.

Further reactions:
* L-Glutamate + L-Cysteine => gamma-L-Glutamyl-L-cysteine. ATP + L-Glutamate + L-Cysteine <=> ADP + Orthophosphate + gamma-L-Glutamyl-L-cysteine (R00894, EC 6.3.2.2). Catalysed by glutamate---cysteine ligase: gshA (Awo_c22600).
* trans,trans-Farnesyl diphosphate <=> di-trans,poly-cis-Undecaprenyl diphosphate. trans,trans-Farnesyl diphosphate + 8 Isopentenyl diphosphate <=> di-trans,poly-cis-Undecaprenyl diphosphate + 8 Diphosphate (R06447, EC 2.5.1.31). Catalysed by undecaprenyl diphosphate synthase: uppS (Awo_c25490).
* Acyl-carrier protein + Malonyl-CoA <=> Malonyl-[acyl-carrier protein]. Malonyl-CoA + Acyl-carrier protein <=> CoA + Malonyl-[acyl-carrier protein] (R01626, EC 2.3.1.39). Catalysed by [acyl-carrier-protein] S-malonyltransferase: fabD (Awo_c19180).
* Acetyl-CoA <=> Malonyl-CoA. ATP + Acetyl-CoA + HCO3- <=> ADP + Orthophosphate + Malonyl-CoA (R00742, EC 6.4.1.2). Catalysed by acetyl-CoA carboxylase, biotin carboxylase subunit: accC (Awo_c19130); acetyl-CoA carboxylase carboxyl transferase subunit alpha: accA (Awo_c19110); acetyl-CoA carboxylase carboxyl transferase subunit beta: accD (Awo_c19120); acetyl-CoA carboxylase biotin carboxyl carrier protein: accB (Awo_c19150).
* Acetaldehyde <=> Acetate. Acetaldehyde + NAD+ + H2O <=> Acetate + NADH + H+ (R00710, EC 1.2.1.3). Catalysed by aldehyde dehydrogenase (NAD+): aldH (Awo_c33720).
* cis-beta-D-Glucosyl-2-hydroxycinnamate <=> cis-2-Hydroxycinnamate. cis-beta-D-Glucosyl-2-hydroxycinnamate + H2O <=> cis-2-Hydroxycinnamate + D-Glucose (R04998, EC 3.2.1.21). Catalysed by beta-glucosidase: Awo_c16420.
* Malonyl-CoA <=> Dodecanoyl-[acyl-carrier protein]. Malonyl-CoA + Acetyl-CoA <=> Dodecanoyl-[acyl-carrier protein] (R11671). Catalysed by 3-oxoacyl-[acyl-carrier protein] reductase: fabG4 (Awo_c17740), fabG6 (Awo_c19170), fabG7 (Awo_c23000), fabG8 (Awo_c23350); [acyl-carrier-protein] S-malonyltransferase: fabD.
* L-Aspartate <=> Oxaloacetate. L-Aspartate + 2-Oxoglutarate <=> Oxaloacetate + L-Glutamate (R00355, EC 2.6.1.1). Catalysed by aspartate aminotransferase: aspB1.
* Phosphoenolpyruvate + Glycerone <=> Pyruvate + Glycerone phosphate (R01012, EC 2.7.1.121). Catalysed by phosphoenolpyruvate---glycerone phosphotransferase subunit DhaK: dhaK1 (Awo_c09010), dhaL2 (Awo_c16680), dhaK2 (Awo_c20330).
* Glycerone phosphate <=> sn-Glycerol 1-phosphate. sn-Glycerol 1-phosphate + NAD+ <=> Glycerone phosphate + NADH + H+ (R05679, EC 1.1.1.261). Catalysed by glycerol-1-phosphate dehydrogenase [NAD(P)+]: egsA (Awo_c07780).
* Glycerone phosphate <=> sn-Glycerol 1-phosphate. sn-Glycerol 1-phosphate + NADP+ <=> Glycerone phosphate + NADPH + H+ (R05680, EC 1.1.1.261). Catalysed by glycerol-1-phosphate dehydrogenase [NAD(P)+]: egsA.
* Pyruvate <=> Phosphoenolpyruvate. ATP + Pyruvate <=> ADP + Phosphoenolpyruvate (R00200, EC 2.7.1.40). Catalysed by pyruvate kinase: pyk (Awo_c12800).
* Pyruvate <=> Acetyl-CoA. Pyruvate + CoA + NAD+ <=> Acetyl-CoA + CO2 + NADH + H+ (R00209, EC 1.2.1.104). Catalysed by dihydrolipoyl dehydrogenase: acoL1, lpdA1, lpdA2, pdhD, acoL2; pyruvate dehydrogenase E2 component (dihydrolipoyllysine-residue acetyltransferase): acoC1 (Awo_c01700), pdhC1 (Awo_c12530), pdhC2 (Awo_c23410), acoC2 (Awo_c29410), pdhC3 (Awo_c29600).
* Pyruvate <=> Acetyl-CoA. 2 Reduced ferredoxin + Acetyl-CoA + CO2 + 2 H+ <=> 2 Oxidized ferredoxin + Pyruvate + CoA (R01196, EC 1.2.7.1, 1.2.7.11). Catalysed by 2-oxoglutarate/2-oxoacid ferredoxin oxidoreductase subunit alpha: porA (Awo_c06210); 2-oxoglutarate/2-oxoacid ferredoxin oxidoreductase subunit beta: porB (Awo_c06200); pyruvate-ferredoxin/flavodoxin oxidoreductase: nifJ (Awo_c24330).
* (S)-4-Hydroxymandelate <=> 4-Hydroxyphenylglyoxylate. (S)-4-Hydroxymandelate + Oxygen <=> 4-Hydroxyphenylglyoxylate + Hydrogen peroxide (R06633, EC 1.1.3.46). Catalysed by 4-hydroxymandelate oxidase: Awo_c03770.
* L-Tyrosine <=> 3-(4-Hydroxyphenyl)pyruvate. L-Tyrosine + 2-Oxoglutarate <=> 3-(4-Hydroxyphenyl)pyruvate + L-Glutamate (R00734, EC 2.6.1.1, 2.6.1.9). Catalysed by aspartate aminotransferase: aspB1; histidinol-phosphate aminotransferase: hisC.
* Dimethylallyl diphosphate <=> tRNA containing 6-isopentenyladenosine. Dimethylallyl diphosphate + tRNA adenine <=> Diphosphate + tRNA containing 6-isopentenyladenosine (R01122, EC 2.5.1.75). Catalysed by tRNA dimethylallyltransferase: miaA (Awo_c22100).
* Dimethylallyl diphosphate <=> 1-Hydroxy-2-methyl-2-butenyl 4-diphosphate. Dimethylallyl diphosphate + 2 Oxidized ferredoxin + H2O <=> 1-Hydroxy-2-methyl-2-butenyl 4-diphosphate + 2 Reduced ferredoxin + 2 H+ (R08210, EC 1.17.7.4). Catalysed by 4-hydroxy-3-methylbut-2-en-1-yl diphosphate reductase: ispH.
* Menaquinone <=> Menaquinol. Menaquinone + H+ + NADH <=> Menaquinol + NAD+ (R02964, EC 1.6.5.2). Catalysed by NAD(P)H dehydrogenase (quinone): Awo_c04970; NAD(P)H dehydrogenase (quinone): Awo_c11840.
* Phylloquinol <=> Phylloquinone. Phylloquinone + NADH + H+ <=> Phylloquinol + NAD+ (R03816, EC 1.6.5.2). Catalysed by NAD(P)H dehydrogenase (quinone): Awo_c04970; NAD(P)H dehydrogenase (quinone): Awo_c11840.
* (S)-2-Acetolactate <=> (R)-Acetoin. (S)-2-Acetolactate <=> (R)-Acetoin + CO2 (R02948, EC 4.1.1.5). Catalysed by acetolactate decarboxylase: alsD (Awo_c20170).
* L-Valine <=> 3-Methyl-2-oxobutanoic acid. L-Valine + Pyruvate <=> 3-Methyl-2-oxobutanoic acid + L-Alanine (R01215, EC 2.6.1.66). Catalysed by alanine-synthesizing transaminase: Awo_c29660.
* 2-Oxoglutarate <=> Succinyl-CoA. 2 Reduced ferredoxin + Succinyl-CoA + CO2 + 2 H+ <=> 2 Oxidized ferredoxin + 2-Oxoglutarate + CoA (R01197, EC 1.2.7.11, 1.2.7.3). Catalysed by 2-oxoglutarate/2-oxoacid ferredoxin oxidoreductase subunit alpha: porA; 2-oxoglutarate/2-oxoacid ferredoxin oxidoreductase subunit beta: porB.
* 2-Oxoglutarate <=> Succinyl-CoA. 2-Oxoglutarate + CoA + NAD+ <=> Succinyl-CoA + CO2 + NADH + H+ (R08549, EC 1.2.1.105). Catalysed by dihydrolipoyl dehydrogenase: acoL1, lpdA1, lpdA2, pdhD, acoL2.
* L-Glutamate <=> 2-Oxoglutarate. 2 L-Glutamate + NADP+ <=> L-Glutamine + 2-Oxoglutarate + NADPH + H+ (R00114, EC 1.4.1.13). Catalysed by glutamate synthase (NADPH) large chain: gltA (Awo_c07380); glutamate synthase (NADPH) small chain: gltB (Awo_c07370), Awo_c27180.
* L-Glutamate <=> L-Glutamyl 5-phosphate. ATP + L-Glutamate <=> ADP + L-Glutamyl 5-phosphate (R00239, EC 2.7.2.11). Catalysed by glutamate 5-kinase: proB (Awo_c19670).
* L-Glutamate <=> N-Acetyl-L-glutamate. Acetyl-CoA + L-Glutamate <=> CoA + N-Acetyl-L-glutamate (R00259, EC 2.3.1.1). Catalysed by glutamate N-acetyltransferase / amino-acid N-acetyltransferase: argJ (Awo_c13560).
* N-Acetyl-L-glutamate <=> N-Acetyl-L-glutamate 5-phosphate. ATP + N-Acetyl-L-glutamate <=> ADP + N-Acetyl-L-glutamate 5-phosphate (R02649, EC 2.7.2.8). Catalysed by acetylglutamate kinase: argB (Awo_c13570).
* Protoporphyrin <=> Magnesium protoporphyrin. ATP + Protoporphyrin + Magnesium cation + H2O <=> ADP + Orthophosphate + Magnesium protoporphyrin + 2 H+ (R03877, EC 6.6.1.1). Catalysed by magnesium chelatase subunit D: chlI1 (Awo_c10330); magnesium chelatase subunit I: chlI2 (Awo_c10340).
* 3-Phospho-D-glycerate <=> 3-Phospho-D-glyceroyl phosphate. ATP + 3-Phospho-D-glycerate <=> ADP + 3-Phospho-D-glyceroyl phosphate (R01512, EC 2.7.2.3). Catalysed by phosphoglycerate kinase: pgk (Awo_c24520).
* 3-Phospho-D-glycerate <=> 3-Phosphonooxypyruvate. 3-Phospho-D-glycerate + NAD+ <=> 3-Phosphonooxypyruvate + NADH + H+ (R01513, EC 1.1.1.95). Catalysed by D-3-phosphoglycerate dehydrogenase / 2-oxoglutarate reductase: serA1 (Awo_c07830), serA2 (Awo_c28170).
* L-Serine <=> Pyruvate. L-Serine <=> Pyruvate + Ammonia (R00220, EC 4.3.1.17, 4.3.1.19). Catalysed by L-serine dehydratase: sdhB (Awo_c07260), sdhA (Awo_c07270); threonine dehydratase: ilvA (Awo_c22940).
* O-Phospho-L-serine <=> 3-Phosphonooxypyruvate. O-Phospho-L-serine + 2-Oxoglutarate <=> 3-Phosphonooxypyruvate + L-Glutamate (R04173, EC 2.6.1.52). Catalysed by phosphoserine aminotransferase: serC (Awo_c28180).
* L-Cystathionine <=> L-Homocysteine. L-Cystathionine + H2O <=> L-Homocysteine + Ammonia + Pyruvate (R01286, EC 4.4.1.13). Catalysed by cysteine-S-conjugate beta-lyase: Awo_c34310.
* L-Homocysteine <=> L-Methionine. 5-Methyltetrahydrofolate + L-Homocysteine <=> Tetrahydrofolate + L-Methionine (R00946, EC 2.1.1.13). Catalysed by 5-methyltetrahydrofolate--homocysteine methyltransferase: metH (Awo_c28010).
* 2-(2'-Methylthio)ethylmalic acid <=> 3-(2'-Methylthio)ethylmalic acid (R08620, EC 4.2.1.170). Catalysed by 3-isopropylmalate/(R)-2-methylmalate dehydratase large subunit: leuC1, leuC2.
* 2-Oxo-5-methylthiopentanoic acid <=> Homomethionine. 2-Oxo-5-methylthiopentanoic acid + L-Amino acid <=> Homomethionine + 2-Oxo acid (R08622, EC 2.6.1.-). Catalysed by branched-chain amino acid aminotransferase: bcaT1, bcaT2.
* D-Glycerate <=> 2-Phospho-D-glycerate. D-Glycerate + ATP <=> 2-Phospho-D-glycerate + ADP (R08572, EC 2.7.1.165). Catalysed by glycerate 2-kinase: glxK (Awo_c14560).
* 2-Phospho-D-glycerate <=> Phosphoenolpyruvate. 2-Phospho-D-glycerate <=> Phosphoenolpyruvate + H2O (R00658, EC 4.2.1.11). Catalysed by enolase 1/2/3: eno (Awo_c06340).
* 2-Phospho-D-glycerate <=> 3-Phospho-D-glycerate (R01518, EC 5.4.2.12). Catalysed by 2,3-bisphosphoglycerate-independent phosphoglycerate mutase: pgm3 (Awo_c24500).
* Ammonia <=> Carbamoyl phosphate. ATP + Ammonia + HCO3- <=> ADP + Carbamoyl phosphate + H2O (R00150, EC 2.7.2.2). Catalysed by carbamate kinase: arcC (Awo_c12270).
* Ammonia <=> L-Glutamine. L-Glutamine + H2O <=> L-Glutamate + Ammonia (R00256, EC 6.3.5.5). Catalysed by carbamoyl-phosphate synthase large subunit: carB1; carbamoyl-phosphate synthase small subunit: carA1.
* L-Proline <=> (S)-1-Pyrroline-5-carboxylate. L-Proline + NAD+ <=> (S)-1-Pyrroline-5-carboxylate + NADH + H+ (R01248, EC 1.5.1.2). Catalysed by pyrroline-5-carboxylate reductase: proC (Awo_c16410).
* L-Proline <=> (S)-1-Pyrroline-5-carboxylate. L-Proline + NADP+ <=> (S)-1-Pyrroline-5-carboxylate + NADPH + H+ (R01251, EC 1.5.1.2). Catalysed by pyrroline-5-carboxylate reductase: proC.
* ATP + Glycerol <=> ADP + sn-Glycerol 3-phosphate (R00847, EC 2.7.1.30). Catalysed by glycerol kinase: glpK1 (Awo_c09050), glpK2 (Awo_c12560), glpK3 (Awo_c12770), glpK4 (Awo_c16650), glpK5 (Awo_c23340), glpK6 (Awo_c23380).
* Links Glycerol and Glycerone. Glycerol + NAD+ <=> Glycerone + NADH + H+ (R01034, EC 1.1.1.6). Catalysed by glycerol dehydrogenase: gldA2 (Awo_c24450).
* ADP <=> ATP. ATP + H2O <=> ADP + Orthophosphate (R00086, EC 3.6.1.15). Catalysed by nucleoside-triphosphatase: Awo_c14690.
* Links D-Glyceraldehyde and D-Glycerate. D-Glyceraldehyde + NAD+ + H2O <=> D-Glycerate + NADH + H+ (R01752, EC 1.2.1.3). Catalysed by aldehyde dehydrogenase (NAD+): aldH.
* Links Triacylglycerol and 1,2-Diacyl-sn-glycerol. Triacylglycerol + H2O <=> 1,2-Diacyl-sn-glycerol + Fatty acid (R02250, EC 3.1.1.3). Catalysed by triacylglycerol lipase: Awo_c33510.
* Phosphatidate <=> CDP-diacylglycerol. CTP + Phosphatidate <=> Diphosphate + CDP-diacylglycerol (R01799, EC 2.7.7.41). Catalysed by phosphatidate cytidylyltransferase: Awo_c25480.
* Phosphatidate <=> 1-Acyl-sn-glycerol 3-phosphate. Phosphatidate + CoA <=> 1-Acyl-sn-glycerol 3-phosphate + Acyl-CoA (R02241, EC 2.3.1.51). Catalysed by 1-acyl-sn-glycerol-3-phosphate acyltransferase: Awo_c09750.
* 1,2-Diacyl-sn-glycerol <=> Phosphatidate. ATP + 1,2-Diacyl-sn-glycerol <=> ADP + Phosphatidate (R02240, EC 2.7.1.107). Catalysed by diacylglycerol kinase (ATP): Awo_c19270.
* ADP <=> ATP. ATP + NDP <=> ADP + Nucleoside triphosphate (R00331, EC 2.7.4.6). Catalysed by nucleoside-diphosphate kinase: ndk (Awo_c15120).
* L-Glutamate 5-semialdehyde <=> L-Glutamyl 5-phosphate. L-Glutamate 5-semialdehyde + Orthophosphate + NADP+ <=> L-Glutamyl 5-phosphate + NADPH + H+ (R03313, EC 1.2.1.41). Catalysed by glutamate-5-semialdehyde dehydrogenase: proA (Awo_c26680).
* N-Acetyl-L-glutamate 5-semialdehyde <=> N-Acetyl-L-glutamate 5-phosphate. N-Acetyl-L-glutamate 5-semialdehyde + Orthophosphate + NADP+ <=> N-Acetyl-L-glutamate 5-phosphate + NADPH + H+ (R03443, EC 1.2.1.38). Catalysed by N-acetyl-gamma-glutamyl-phosphate reductase: argC (Awo_c13550).
* S-Adenosylmethioninamine + Putrescine <=> Spermidine. S-Adenosylmethioninamine + Putrescine <=> 5'-Methylthioadenosine + Spermidine (R01920, EC 2.5.1.16). Catalysed by spermidine synthase: speE (Awo_c05340).
* sn-Glycerol 3-phosphate <=> Glycerone phosphate. sn-Glycerol 3-phosphate + NAD+ <=> Glycerone phosphate + NADH + H+ (R00842, EC 1.1.1.94). Catalysed by glycerol-3-phosphate dehydrogenase (NAD(P)+): gpsA (Awo_c01050).
* sn-Glycerol 3-phosphate <=> Glycerone phosphate. sn-Glycerol 3-phosphate + NADP+ <=> Glycerone phosphate + NADPH + H+ (R00844, EC 1.1.1.94). Catalysed by glycerol-3-phosphate dehydrogenase (NAD(P)+): gpsA.
* sn-Glycerol 3-phosphate <=> Glycerone phosphate. sn-Glycerol 3-phosphate + FAD <=> Glycerone phosphate + FADH2 (R00848, EC 1.1.5.3). Catalysed by glycerol-3-phosphate dehydrogenase: glpA1 (Awo_c09230), Awo_c12570, glpA2 (Awo_c12750), Awo_c17750.
* sn-Glycerol 3-phosphate <=> 1-Acyl-sn-glycerol 3-phosphate. Acyl phosphate + sn-Glycerol 3-phosphate <=> 1-Acyl-sn-glycerol 3-phosphate + Orthophosphate (R12241, EC 2.3.1.275). Catalysed by acyl phosphate:glycerol-3-phosphate acyltransferase: Awo_c19650.
* D-Ribulose 5-phosphate <=> D-Xylulose 5-phosphate (R01529, EC 5.1.3.1). Catalysed by ribulose-phosphate 3-epimerase: rpe (Awo_c00080).
* D-Fructose 6-phosphate <=> D-Fructose 1,6-bisphosphate. ATP + D-Fructose 6-phosphate <=> ADP + D-Fructose 1,6-bisphosphate (R00756, EC 2.7.1.11). Catalysed by 6-phosphofructokinase 1: pfkA (Awo_c12790).
* D-Fructose 1,6-bisphosphate <=> Glycerone phosphate + D-Glyceraldehyde 3-phosphate (R01068, EC 4.1.2.13). Catalysed by fructose-bisphosphate aldolase, class I: fba5 (Awo_c33080); fructose-bisphosphate aldolase, class II: fba1 (Awo_c11050), fba4 (Awo_c17780), Awo_c23270.
* D-Glyceraldehyde 3-phosphate <=> Glycerone phosphate (R01015, EC 5.3.1.1). Catalysed by triosephosphate isomerase (TIM): tpiA2 (Awo_c24510).
* D-Glyceraldehyde 3-phosphate <=> 3-Phospho-D-glyceroyl phosphate. D-Glyceraldehyde 3-phosphate + Orthophosphate + NAD+ <=> 3-Phospho-D-glyceroyl phosphate + NADH + H+ (R01061, EC 1.2.1.12). Catalysed by glyceraldehyde 3-phosphate dehydrogenase (phosphorylating): gap (Awo_c24530).
* D-Glyceraldehyde 3-phosphate + D-Fructose 6-phosphate <=> D-Erythrose 4-phosphate + D-Xylulose 5-phosphate. D-Fructose 6-phosphate + D-Glyceraldehyde 3-phosphate <=> D-Erythrose 4-phosphate + D-Xylulose 5-phosphate (R01067, EC 2.2.1.1). Catalysed by transketolase: tktA1 (Awo_c03710), tktB1 (Awo_c03720), tktA2 (Awo_c12470), tktB2 (Awo_c12480), tktB3 (Awo_c23280), tktA3 (Awo_c23290), tktB4 (Awo_c23310), tktA4 (Awo_c23320).
* D-Glyceraldehyde 3-phosphate + Sedoheptulose 7-phosphate <=> D-Xylulose 5-phosphate + D-Ribose 5-phosphate. Sedoheptulose 7-phosphate + D-Glyceraldehyde 3-phosphate <=> D-Ribose 5-phosphate + D-Xylulose 5-phosphate (R01641, EC 2.2.1.1). Catalysed by transketolase: tktA1, tktB1, tktA2, tktB2, tktB3, tktA3, tktB4, tktA4.
* D-Ribose 5-phosphate <=> 5-Phospho-alpha-D-ribose 1-diphosphate. ATP + D-Ribose 5-phosphate <=> AMP + 5-Phospho-alpha-D-ribose 1-diphosphate (R01049, EC 2.7.6.1). Catalysed by ribose-phosphate pyrophosphokinase: prs (Awo_c30000).
* D-Ribose 5-phosphate <=> D-Ribulose 5-phosphate (R01056, EC 5.3.1.6). Catalysed by ribose 5-phosphate isomerase B: ripB (Awo_c02120), rpiB (Awo_c08980), Awo_c23300.
* D-Fructose 6-phosphate <=> D-Fructose 1,6-bisphosphate. D-Fructose 1,6-bisphosphate + H2O <=> D-Fructose 6-phosphate + Orthophosphate (R00762, EC 3.1.3.11). Catalysed by fructose-1,6-bisphosphatase III: fpb (Awo_c08060).
* 2-Oxoadipate <=> Glutaryl-CoA. 2-Oxoadipate + CoA + NAD+ <=> Glutaryl-CoA + CO2 + NADH + H+ (R01933, EC 1.2.1.-). Catalysed by dihydrolipoyl dehydrogenase: acoL1, lpdA1, lpdA2, pdhD, acoL2.
* Indole <=> L-Tryptophan. L-Serine + Indole <=> L-Tryptophan + H2O (R00674, EC 4.2.1.20). Catalysed by tryptophan synthase alpha chain: trpA; tryptophan synthase beta chain: trpB2; tryptophan synthase beta chain: trpB1.
* S-Adenosyl-L-methionine <=> S-Adenosylmethioninamine. S-Adenosyl-L-methionine + H+ <=> S-Adenosylmethioninamine + CO2 (R00178, EC 4.1.1.50). Catalysed by S-adenosylmethionine decarboxylase: speD (Awo_c05320).
* L-Arginine <=> L-Citrulline. L-Arginine + H2O <=> L-Citrulline + Ammonia (R00552, EC 3.5.3.6). Catalysed by arginine deiminase: argA (Awo_c08610).
* L-Arginine <=> Agmatine. L-Arginine <=> Agmatine + CO2 (R00566, EC 4.1.1.19). Catalysed by arginine decarboxylase: speA (Awo_c05330).
* Agmatine <=> Putrescine. Agmatine + H2O <=> Putrescine + Urea (R01157, EC 3.5.3.11). Catalysed by agmatinase: speB (Awo_c05350).
* Agmatine <=> N1-[(S)-3-amino-3-carboxypropyl]agmatine. N1-[(S)-3-amino-3-carboxypropyl]agmatine + NADP+ + H2O <=> Agmatine + L-Aspartate 4-semialdehyde + NADPH + H+ (R13291, EC 1.5.1.55). Catalysed by carboxyaminopropylagmatine dehydrogenase: sdh (Awo_c05360).
* N1-[(S)-3-amino-3-carboxypropyl]agmatine <=> N1-(3-Aminopropyl)agmatine. N1-[(S)-3-amino-3-carboxypropyl]agmatine <=> N1-(3-Aminopropyl)agmatine + CO2 (R13284, EC 4.1.1.127). Catalysed by carboxyaminopropylagmatine decarboxylase: nspC (Awo_c05370).
* Prephenate <=> 3-(4-Hydroxyphenyl)pyruvate. Prephenate + NAD+ <=> 3-(4-Hydroxyphenyl)pyruvate + CO2 + NADH + H+ (R01728, EC 1.3.1.12). Catalysed by prephenate dehydrogenase: tyrA (Awo_c06010).
* Isocitrate <=> 2-Oxoglutarate. Isocitrate + NAD+ <=> 2-Oxoglutarate + CO2 + NADH + H+ (R00709, EC 1.1.1.41). Catalysed by isocitrate dehydrogenase (NAD+): icd (Awo_c24380).
* (S)-Malate <=> Fumarate. (S)-Malate <=> Fumarate + H2O (R01082, EC 4.2.1.2). Catalysed by fumarate hydratase subunit alpha: fumA (Awo_c13650); fumarate hydratase subunit beta: fumB (Awo_c13660).
* D-Glucose 1-phosphate <=> alpha-D-Glucose 6-phosphate (R00959, EC 5.4.2.2). Catalysed by phosphoglucomutase: pgm1 (Awo_c02270).
* alpha-D-Glucose 6-phosphate <=> beta-D-Glucose 6-phosphate (R02739, EC 5.3.1.9). Catalysed by glucose-6-phosphate isomerase: pgi (Awo_c24430).
* alpha-D-Glucose 6-phosphate <=> beta-D-Fructose 6-phosphate (R02740, EC 5.3.1.9). Catalysed by glucose-6-phosphate isomerase: pgi.
* alpha-D-Glucose 6-phosphate <=> D-Fructose 6-phosphate (R13199, EC 5.3.1.9). Catalysed by glucose-6-phosphate isomerase: pgi.
* D-Glucose 1-phosphate <=> D-Glucose 6-phosphate (R08639, EC 5.4.2.2). Catalysed by phosphoglucomutase: pgm1.
* D-Glucose 6-phosphate <=> D-Glucose. ATP + D-Glucose <=> ADP + D-Glucose 6-phosphate (R00299, EC 2.7.1.2). Catalysed by glucokinase: glcK (Awo_c22830).
* D-Glucose 6-phosphate <=> D-Fructose 6-phosphate (R00771, EC 5.3.1.9). Catalysed by glucose-6-phosphate isomerase: pgi.
* Starch <=> D-Glucose 1-phosphate. Starch + Orthophosphate <=> Amylose + D-Glucose 1-phosphate (R02111, EC 2.4.1.1). Catalysed by glycogen phosphorylase: glgP1 (Awo_c03450), glgP2 (Awo_c03500); 4-alpha-glucanotransferase: malQ (Awo_c22650).
* Starch <=> Maltose + Dextrin. Starch <=> Dextrin + Maltose (R02112, EC 3.2.1.133). Catalysed by cyclomaltodextrinase / maltogenic alpha-amylase / neopullulanase: amyB (Awo_c03460).
* Maltodextrin <=> Maltose. Maltodextrin + H2O <=> Maltose (R11262, EC 3.2.1.133). Catalysed by cyclomaltodextrinase / maltogenic alpha-amylase / neopullulanase: amyB.
* L-Homoserine <=> O-Succinyl-L-homoserine. Succinyl-CoA + L-Homoserine <=> CoA + O-Succinyl-L-homoserine (R01777, EC 2.3.1.46). Catalysed by homoserine O-succinyltransferase/O-acetyltransferase: metA (Awo_c05980).
* L-Threonine <=> Glycine. L-Threonine <=> Glycine + Acetaldehyde (R00751, EC 4.1.2.48). Catalysed by threonine aldolase: ltaA (Awo_c16250).
* L-Threonine <=> 2-Oxobutanoate. L-Threonine <=> 2-Oxobutanoate + Ammonia (R00996, EC 4.3.1.19). Catalysed by threonine dehydratase: ilvA.
* Penicillin <=> 6-Aminopenicillanate. Penicillin + H2O <=> Carboxylate + 6-Aminopenicillanate (R02170, EC 3.5.1.11). Catalysed by penicillin V amidase: yxeI1 (Awo_c31760), yxeI2 (Awo_c33710).
* Aminofructose 6-phosphate <=> Iminoerythrose 4-phosphate. Aminofructose 6-phosphate + D-Ribose 5-phosphate <=> Iminoerythrose 4-phosphate + Sedoheptulose 7-phosphate (R06590, EC 2.2.1.1). Catalysed by transketolase: tktA1, tktB1, tktA2, tktB2, tktB3, tktA3, tktB4, tktA4.
* AMP <=> ADP. ATP + AMP <=> 2 ADP (R00127, EC 2.7.4.3). Catalysed by adenylate kinase: adk (Awo_c28430).
* IMP <=> 1-(5'-Phosphoribosyl)-5-formamido-4-imidazolecarboxamide. IMP + H2O <=> 1-(5'-Phosphoribosyl)-5-formamido-4-imidazolecarboxamide (R01127, EC 3.5.4.10). Catalysed by phosphoribosylaminoimidazolecarboxamide formyltransferase / IMP cyclohydrolase: purH (Awo_c16390).
* IMP <=> Xanthosine 5'-phosphate. IMP + NAD+ + H2O <=> Xanthosine 5'-phosphate + NADH + H+ (R01130, EC 1.1.1.205). Catalysed by IMP dehydrogenase: guaB1 (Awo_c01300), guaB2 (Awo_c29590).
* Xanthosine 5'-phosphate <=> Xanthine. Xanthosine 5'-phosphate + Diphosphate <=> Xanthine + 5-Phospho-alpha-D-ribose 1-diphosphate (R02142, EC 2.4.2.22, 2.4.2.8). Catalysed by hypoxanthine phosphoribosyltransferase: hprT (Awo_c29830); xanthine phosphoribosyltransferase: Awo_c25630.
* Xanthosine 5'-phosphate <=> Xanthosine. Xanthosine 5'-phosphate + H2O <=> Xanthosine + Orthophosphate (R02719, EC 3.1.3.5). Catalysed by 5'-nucleotidase: Awo_c01820; 5'-nucleotidase: Awo_c00480; 5'-nucleotidase / UDP-sugar diphosphatase: Awo_c13900.
* Ethanol <=> Acetaldehyde. Ethanol + NAD+ <=> Acetaldehyde + NADH + H+ (R00754, EC 1.1.1.1). Catalysed by acetaldehyde dehydrogenase / alcohol dehydrogenase: adhE (Awo_c06310); alcohol dehydrogenase: adh6 (Awo_c25410).
* 5-Phosphoribosylamine <=> 5-Phospho-alpha-D-ribose 1-diphosphate. 5-Phosphoribosylamine + Diphosphate + L-Glutamate <=> L-Glutamine + 5-Phospho-alpha-D-ribose 1-diphosphate + H2O (R01072, EC 2.4.2.14). Catalysed by amidophosphoribosyltransferase: purF (Awo_c16360).
* L-Leucine <=> 4-Methyl-2-oxopentanoate. L-Leucine + 2-Oxoglutarate <=> 4-Methyl-2-oxopentanoate + L-Glutamate (R01090, EC 2.6.1.42). Catalysed by branched-chain amino acid aminotransferase: bcaT1, bcaT2.
* beta-D-Glucose <=> beta-D-Glucose 6-phosphate. ATP + beta-D-Glucose <=> ADP + beta-D-Glucose 6-phosphate (R01600, EC 2.7.1.2). Catalysed by glucokinase: glcK.
* alpha-D-Glucose <=> alpha-D-Glucose 6-phosphate. ATP + alpha-D-Glucose <=> ADP + alpha-D-Glucose 6-phosphate (R01786, EC 2.7.1.2). Catalysed by glucokinase: glcK.
* N-Acetylornithine <=> N-Acetyl-L-glutamate 5-semialdehyde. N-Acetylornithine + 2-Oxoglutarate <=> N-Acetyl-L-glutamate 5-semialdehyde + L-Glutamate (R02283, EC 2.6.1.11). Catalysed by acetylornithine/N-succinyldiaminopimelate aminotransferase: gabT1 (Awo_c12080), argD1 (Awo_c13580), argD2 (Awo_c17340).
* Prunasin <=> Mandelonitrile. Prunasin + H2O <=> Mandelonitrile + D-Glucose (R02558, EC 3.2.1.21). Catalysed by beta-glucosidase: Awo_c16420.
* Prunasin <=> Amygdalin. Prunasin + D-Glucose <=> Amygdalin + H2O (R02985, EC 3.2.1.21). Catalysed by beta-glucosidase: Awo_c16420.
* 5-Phosphoribosylamine <=> 5'-Phosphoribosylglycinamide. ATP + 5-Phosphoribosylamine + Glycine <=> ADP + Orthophosphate + 5'-Phosphoribosylglycinamide (R04144, EC 6.3.4.13). Catalysed by phosphoribosylamine---glycine ligase: purD (Awo_c16400).
* 5'-Phosphoribosylglycinamide <=> 5'-Phosphoribosyl-N-formylglycinamide. 10-Formyltetrahydrofolate + 5'-Phosphoribosylglycinamide <=> Tetrahydrofolate + 5'-Phosphoribosyl-N-formylglycinamide (R04325, EC 2.1.2.2). Catalysed by phosphoribosylglycinamide formyltransferase 1: purN (Awo_c16380).
* 5'-Phosphoribosyl-N-formylglycinamide <=> 2-(Formamido)-N1-(5'-phosphoribosyl)acetamidine. ATP + 5'-Phosphoribosyl-N-formylglycinamide + L-Glutamine + H2O <=> ADP + Orthophosphate + 2-(Formamido)-N1-(5'-phosphoribosyl)acetamidine + L-Glutamate (R04463, EC 6.3.5.3). Catalysed by phosphoribosylformylglycinamidine synthase: purL (Awo_c16330).
* 2-(Formamido)-N1-(5'-phosphoribosyl)acetamidine <=> Aminoimidazole ribotide. ATP + 2-(Formamido)-N1-(5'-phosphoribosyl)acetamidine <=> ADP + Orthophosphate + Aminoimidazole ribotide (R04208, EC 6.3.3.1). Catalysed by phosphoribosylformylglycinamidine cyclo-ligase: purM (Awo_c16370).
* 5-Carboxyamino-1-(5-phospho-D-ribosyl)imidazole <=> 1-(5-Phospho-D-ribosyl)-5-amino-4-imidazolecarboxylate (R07405, EC 5.4.99.18). Catalysed by 5-(carboxyamino)imidazole ribonucleotide mutase: purE1 (Awo_c16340).
* 1-(5-Phospho-D-ribosyl)-5-amino-4-imidazolecarboxylate <=> 1-(5'-Phosphoribosyl)-5-amino-4-(N-succinocarboxamide)-imidazole. ATP + 1-(5-Phospho-D-ribosyl)-5-amino-4-imidazolecarboxylate + L-Aspartate <=> ADP + Orthophosphate + 1-(5'-Phosphoribosyl)-5-amino-4-(N-succinocarboxamide)-imidazole (R04591, EC 6.3.2.6). Catalysed by phosphoribosylaminoimidazole-succinocarboxamide synthase: purC (Awo_c16350).
* 1-(5'-Phosphoribosyl)-5-amino-4-(N-succinocarboxamide)-imidazole <=> 1-(5'-Phosphoribosyl)-5-amino-4-imidazolecarboxamide. 1-(5'-Phosphoribosyl)-5-amino-4-(N-succinocarboxamide)-imidazole <=> Fumarate + 1-(5'-Phosphoribosyl)-5-amino-4-imidazolecarboxamide (R04559, EC 4.3.2.2). Catalysed by adenylosuccinate lyase: purB (Awo_c19590).
* 1-(5'-Phosphoribosyl)-5-amino-4-imidazolecarboxamide <=> 1-(5'-Phosphoribosyl)-5-formamido-4-imidazolecarboxamide. 10-Formyltetrahydrofolate + 1-(5'-Phosphoribosyl)-5-amino-4-imidazolecarboxamide <=> Tetrahydrofolate + 1-(5'-Phosphoribosyl)-5-formamido-4-imidazolecarboxamide (R04560, EC 2.1.2.3). Catalysed by phosphoribosylaminoimidazolecarboxamide formyltransferase / IMP cyclohydrolase: purH.
* UDP-glucose <=> D-Glucose 1-phosphate. UTP + D-Glucose 1-phosphate <=> Diphosphate + UDP-glucose (R00289, EC 2.7.7.9). Catalysed by UTP--glucose-1-phosphate uridylyltransferase: galU (Awo_c02260).
* Enzyme N6-(dihydrolipoyl)lysine + NAD+ <=> Enzyme N6-(lipoyl)lysine + NADH + H+ (R07618, EC 1.8.1.4). Catalysed by dihydrolipoyl dehydrogenase: acoL1, lpdA1, lpdA2, pdhD, acoL2.

Other genes on the map:
* ppdK1 (Awo_c13780): pyruvate phosphate dikinase PpdK1 [K01006; EC 2.7.9.1]
* ppdk2 (Awo_c32170): pyruvate phosphate dikinase Ppdk2 [K01006; EC 2.7.9.1]
* plsX (Awo_c21240): fatty acid/phospholipid synthesis protein PlsX [K03621; EC 2.3.1.274]
* Awo_c09510: hypothetical protein [K28013; EC 4.3.1.12]

Modules complete in this genome:
* Valine/isoleucine biosynthesis, pyruvate => valine / 2-oxobutanoate => isoleucine (M00019)
* Cysteine biosynthesis, serine => cysteine (M00021)
* Shikimate pathway, phosphoenolpyruvate + erythrose-4P => chorismate (M00022)
* Tryptophan biosynthesis, chorismate => tryptophan (M00023)
* Histidine biosynthesis, PRPP => histidine (M00026)
* Threonine biosynthesis, aspartate => homoserine => threonine (M00018)
* Leucine biosynthesis, 2-oxoisovalerate => 2-oxoisocaproate (M00432)
* dTDP-L-Rha biosynthesis, Glc-1P => dTDP-L-Rha (M00793)

Related pathways:
* Glycolysis / Gluconeogenesis; Citrate cycle (TCA cycle); Pentose phosphate pathway; Ascorbate and aldarate metabolism; Ubiquinone and other terpenoid-quinone biosynthesis; Arginine biosynthesis; Purine metabolism; Alanine, aspartate and glutamate metabolism; Glycine, serine and threonine metabolism; Monobactam biosynthesis; Cysteine and methionine metabolism; Valine, leucine and isoleucine degradation; Valine, leucine and isoleucine biosynthesis; Lysine biosynthesis; Carbapenem biosynthesis; Histidine metabolism; Tryptophan metabolism; Phenylalanine, tyrosine and tryptophan biosynthesis; Novobiocin biosynthesis; Cyanoamino acid metabolism; Starch and sucrose metabolism; Streptomycin biosynthesis; Polyketide sugar unit biosynthesis; Acarbose and validamycin biosynthesis; Glycerophospholipid metabolism; Glyoxylate and dicarboxylate metabolism; Butanoate metabolism; Riboflavin metabolism; Pantothenate and CoA biosynthesis; Porphyrin metabolism; Terpenoid backbone biosynthesis; Biosynthesis of various plant secondary metabolites; Biosynthesis of vancomycin group antibiotics
